Transport in an organism or community that the file does not name (part 7 of 8)
Subsystem of yeast-GEM (sys-bio/antimony), a genome-scale metabolic model of an organism or community that the file does not name. It holds 1104 reactions and 148 genes.
The model file names no subsystems; reactions are grouped by the subsystem or pathway that their identifiers have in BiGG, VMH, KEGG or MetaCyc, so a group may be only a fragment of its pathway.

- 1-phosphatidyl-1D-myo-inositol 4,5-bisphosphate (1-18:0, 2-18:1) [cell envelope] <=> 1-phosphatidyl-1D-myo-inositol 4,5-bisphosphate (1-18:0, 2-18:1) [endoplasmic reticulum membrane]. 1-phosphatidyl-1D-myo-inositol 4,5-bisphosphate (1-18:0, 2-18:1) transport, cell envelope-ER membrane, no gene assigned.
- 1-phosphatidyl-1D-myo-inositol 4,5-bisphosphate (1-18:1, 2-18:1) [cell envelope] <=> 1-phosphatidyl-1D-myo-inositol 4,5-bisphosphate (1-18:1, 2-18:1) [endoplasmic reticulum membrane]. 1-phosphatidyl-1D-myo-inositol 4,5-bisphosphate (1-18:1, 2-18:1) transport, cell envelope-ER membrane, no gene assigned.
- zymosteryl palmitoleate [endoplasmic reticulum membrane] <=> zymosteryl palmitoleate [cell envelope]. zymosteryl palmitoleate transport, ER membrane-cell envelope, no gene assigned.
- zymosteryl oleate [endoplasmic reticulum membrane] <=> zymosteryl oleate [cell envelope]. zymosteryl oleate transport, ER membrane-cell envelope, no gene assigned.
- phosphate [endoplasmic reticulum] => phosphate [endoplasmic reticulum membrane]. phosphate transport, ER-ER membrane, no gene assigned.
- 1-phosphatidyl-1D-myo-inositol 3-phosphate (1-16:0, 2-16:1) [vacuolar membrane] <=> 1-phosphatidyl-1D-myo-inositol 3-phosphate (1-16:0, 2-16:1) [Golgi membrane]. 1-phosphatidyl-1D-myo-inositol 3-phosphate (1-16:0, 2-16:1) transport, vacuolar membrane-Golgi membrane, no gene assigned.
- 1-phosphatidyl-1D-myo-inositol 3-phosphate (1-16:1, 2-16:1) [vacuolar membrane] <=> 1-phosphatidyl-1D-myo-inositol 3-phosphate (1-16:1, 2-16:1) [Golgi membrane]. 1-phosphatidyl-1D-myo-inositol 3-phosphate (1-16:1, 2-16:1) transport, vacuolar membrane-Golgi membrane, no gene assigned.
- 1-phosphatidyl-1D-myo-inositol 3-phosphate (1-18:0, 2-16:1) [vacuolar membrane] <=> 1-phosphatidyl-1D-myo-inositol 3-phosphate (1-18:0, 2-16:1) [Golgi membrane]. 1-phosphatidyl-1D-myo-inositol 3-phosphate (1-18:0, 2-16:1) transport, vacuolar membrane-Golgi membrane, no gene assigned.
- 1-phosphatidyl-1D-myo-inositol 3-phosphate (1-18:1, 2-16:1) [vacuolar membrane] <=> 1-phosphatidyl-1D-myo-inositol 3-phosphate (1-18:1, 2-16:1) [Golgi membrane]. 1-phosphatidyl-1D-myo-inositol 3-phosphate (1-18:1, 2-16:1) transport, vacuolar membrane-Golgi membrane, no gene assigned.
- 1-phosphatidyl-1D-myo-inositol 3-phosphate (1-16:0, 2-18:1) [vacuolar membrane] <=> 1-phosphatidyl-1D-myo-inositol 3-phosphate (1-16:0, 2-18:1) [Golgi membrane]. 1-phosphatidyl-1D-myo-inositol 3-phosphate (1-16:0, 2-18:1) transport, vacuolar membrane-Golgi membrane, no gene assigned.
- 1-phosphatidyl-1D-myo-inositol 3-phosphate (1-16:1, 2-18:1) [vacuolar membrane] <=> 1-phosphatidyl-1D-myo-inositol 3-phosphate (1-16:1, 2-18:1) [Golgi membrane]. 1-phosphatidyl-1D-myo-inositol 3-phosphate (1-16:1, 2-18:1) transport, vacuolar membrane-Golgi membrane, no gene assigned.
- 1-phosphatidyl-1D-myo-inositol 3-phosphate (1-18:0, 2-18:1) [vacuolar membrane] <=> 1-phosphatidyl-1D-myo-inositol 3-phosphate (1-18:0, 2-18:1) [Golgi membrane]. 1-phosphatidyl-1D-myo-inositol 3-phosphate (1-18:0, 2-18:1) transport, vacuolar membrane-Golgi membrane, no gene assigned.
- 1-phosphatidyl-1D-myo-inositol 3-phosphate (1-18:1, 2-18:1) [vacuolar membrane] <=> 1-phosphatidyl-1D-myo-inositol 3-phosphate (1-18:1, 2-18:1) [Golgi membrane]. 1-phosphatidyl-1D-myo-inositol 3-phosphate (1-18:1, 2-18:1) transport, vacuolar membrane-Golgi membrane, no gene assigned.
- 1-phosphatidyl-1D-myo-inositol 3,5-bisphosphate (1-16:0, 2-16:1) [vacuolar membrane] <=> 1-phosphatidyl-1D-myo-inositol 3,5-bisphosphate (1-16:0, 2-16:1) [cell envelope]. 1-phosphatidyl-1D-myo-inositol 3,5-bisphosphate (1-16:0, 2-16:1) transport, vacuolar membrane-cell envelope, no gene assigned.
- 1-phosphatidyl-1D-myo-inositol 3,5-bisphosphate (1-16:1, 2-16:1) [vacuolar membrane] <=> 1-phosphatidyl-1D-myo-inositol 3,5-bisphosphate (1-16:1, 2-16:1) [cell envelope]. 1-phosphatidyl-1D-myo-inositol 3,5-bisphosphate (1-16:1, 2-16:1) transport, vacuolar membrane-cell envelope, no gene assigned.
- 1-phosphatidyl-1D-myo-inositol 3,5-bisphosphate (1-18:0, 2-16:1) [vacuolar membrane] <=> 1-phosphatidyl-1D-myo-inositol 3,5-bisphosphate (1-18:0, 2-16:1) [cell envelope]. 1-phosphatidyl-1D-myo-inositol 3,5-bisphosphate (1-18:0, 2-16:1) transport, vacuolar membrane-cell envelope, no gene assigned.
- 1-phosphatidyl-1D-myo-inositol 3,5-bisphosphate (1-18:1, 2-16:1) [vacuolar membrane] <=> 1-phosphatidyl-1D-myo-inositol 3,5-bisphosphate (1-18:1, 2-16:1) [cell envelope]. 1-phosphatidyl-1D-myo-inositol 3,5-bisphosphate (1-18:1, 2-16:1) transport, vacuolar membrane-cell envelope, no gene assigned.
- 1-phosphatidyl-1D-myo-inositol 3,5-bisphosphate (1-16:0, 2-18:1) [vacuolar membrane] <=> 1-phosphatidyl-1D-myo-inositol 3,5-bisphosphate (1-16:0, 2-18:1) [cell envelope]. 1-phosphatidyl-1D-myo-inositol 3,5-bisphosphate (1-16:0, 2-18:1) transport, vacuolar membrane-cell envelope, no gene assigned.
- 1-phosphatidyl-1D-myo-inositol 3,5-bisphosphate (1-16:1, 2-18:1) [vacuolar membrane] <=> 1-phosphatidyl-1D-myo-inositol 3,5-bisphosphate (1-16:1, 2-18:1) [cell envelope]. 1-phosphatidyl-1D-myo-inositol 3,5-bisphosphate (1-16:1, 2-18:1) transport, vacuolar membrane-cell envelope, no gene assigned.
- 1-phosphatidyl-1D-myo-inositol 3,5-bisphosphate (1-18:0, 2-18:1) [vacuolar membrane] <=> 1-phosphatidyl-1D-myo-inositol 3,5-bisphosphate (1-18:0, 2-18:1) [cell envelope]. 1-phosphatidyl-1D-myo-inositol 3,5-bisphosphate (1-18:0, 2-18:1) transport, vacuolar membrane-cell envelope, no gene assigned.
- 1-phosphatidyl-1D-myo-inositol 3,5-bisphosphate (1-18:1, 2-18:1) [vacuolar membrane] <=> 1-phosphatidyl-1D-myo-inositol 3,5-bisphosphate (1-18:1, 2-18:1) [cell envelope]. 1-phosphatidyl-1D-myo-inositol 3,5-bisphosphate (1-18:1, 2-18:1) transport, vacuolar membrane-cell envelope, no gene assigned.
- H+ [mitochondrion] <=> H+ [mitochondrial membrane]. H+ transport, mitochondrion-mitochondrial membrane, no gene assigned.
- glycerol 3-phosphate [mitochondrion] <=> glycerol 3-phosphate [mitochondrial membrane]. glycerol 3-phosphate transport, mitochondrion-mitochondrial membrane, no gene assigned.
- CMP [mitochondrion] <=> CMP [mitochondrial membrane]. CMP transport, mitochondrion-mitochondrial membrane, encoded by RIM2.
- phosphate [mitochondrion] <=> phosphate [mitochondrial membrane]. phosphate transport, mitochondrion-mitochondrial membrane, encoded by PIC2 or MIR1 or DIC1.
- diphosphate [mitochondrion] <=> diphosphate [mitochondrial membrane]. diphosphate transport, mitochondrion-mitochondrial membrane, no gene assigned.
- heme a [mitochondrion] <=> heme a [cytoplasm]. heme a transport, no gene assigned.
- ceramide-1 (C24) [Golgi] => 0.652142 ceramide backbone [Golgi] + 0.284483 C18:0 chain [cytoplasm] + 0.368644 C24:0 chain [cytoplasm]. ceramide-1 (C24) [Golgi] SLIME rxn, no gene assigned. pseudo-reaction part of the SLIMEr formalism (PR #112); units in mg/gDWh
- ceramide-1 (C26) [Golgi] => 0.680196 ceramide backbone [Golgi] + 0.284483 C18:0 chain [cytoplasm] + 0.396698 C26:0 chain [cytoplasm]. ceramide-1 (C26) [Golgi] SLIME rxn, no gene assigned. pseudo-reaction part of the SLIMEr formalism (PR #112); units in mg/gDWh
- ceramide-2 (C24) [Golgi] => 0.668141 ceramide backbone [Golgi] + 0.284483 C18:0 chain [cytoplasm] + 0.368644 C24:0 chain [cytoplasm]. ceramide-2 (C24) [Golgi] SLIME rxn, no gene assigned. pseudo-reaction part of the SLIMEr formalism (PR #112); units in mg/gDWh
- ceramide-2 (C26) [Golgi] => 0.696195 ceramide backbone [Golgi] + 0.284483 C18:0 chain [cytoplasm] + 0.396698 C26:0 chain [cytoplasm]. ceramide-2 (C26) [Golgi] SLIME rxn, no gene assigned. pseudo-reaction part of the SLIMEr formalism (PR #112); units in mg/gDWh
- ceramide-4 (C24) [Golgi] => 0.70014 ceramide backbone [Golgi] + 0.284483 C18:0 chain [cytoplasm] + 0.368644 C24:0 chain [cytoplasm]. ceramide-4 (C24) [Golgi] SLIME rxn, no gene assigned. pseudo-reaction part of the SLIMEr formalism (PR #112); units in mg/gDWh
- ceramide-4 (C26) [Golgi] => 0.728194 ceramide backbone [Golgi] + 0.284483 C18:0 chain [cytoplasm] + 0.396698 C26:0 chain [cytoplasm]. ceramide-4 (C26) [Golgi] SLIME rxn, no gene assigned. pseudo-reaction part of the SLIMEr formalism (PR #112); units in mg/gDWh
- phytosphingosine [endoplasmic reticulum] => 0.317513 long-chain base backbone [endoplasmic reticulum] + 0.284483 C18:0 chain [cytoplasm]. phytosphingosine [endoplasmic reticulum] SLIME rxn, no gene assigned. pseudo-reaction part of the SLIMEr formalism (PR #112); units in mg/gDWh
- long-chain base backbone [endoplasmic reticulum] => long-chain base backbone [cytoplasm]. long-chain base transport, no gene assigned. pseudo-reaction part of the SLIMEr formalism (PR #112); units in mg/gDWh
- phytosphingosine 1-phosphate [endoplasmic reticulum] => 0.397493 long-chain base phosphate backbone [endoplasmic reticulum] + 0.284483 C18:0 chain [cytoplasm]. phytosphingosine 1-phosphate [endoplasmic reticulum] SLIME rxn, no gene assigned. pseudo-reaction part of the SLIMEr formalism (PR #112); units in mg/gDWh
- long-chain base phosphate backbone [endoplasmic reticulum] => long-chain base phosphate backbone [cytoplasm]. long-chain base phosphate transport, no gene assigned. pseudo-reaction part of the SLIMEr formalism (PR #112); units in mg/gDWh
- sphinganine [endoplasmic reticulum] => 0.302521 long-chain base backbone [endoplasmic reticulum] + 0.284483 C18:0 chain [cytoplasm]. sphinganine [endoplasmic reticulum] SLIME rxn, no gene assigned. pseudo-reaction part of the SLIMEr formalism (PR #112); units in mg/gDWh
- sphinganine 1-phosphate [endoplasmic reticulum] => 0.380485 long-chain base phosphate backbone [endoplasmic reticulum] + 0.284483 C18:0 chain [cytoplasm]. sphinganine 1-phosphate [endoplasmic reticulum] SLIME rxn, no gene assigned. pseudo-reaction part of the SLIMEr formalism (PR #112); units in mg/gDWh
- sn-2-acyl-1-lysophosphatidylinositol (16:1) [endoplasmic reticulum membrane] => 0.564567 sn-2-acyl-1-lysophosphatidylinositol backbone [endoplasmic reticulum membrane] + 0.254413 C16:1 chain [cytoplasm]. sn-2-acyl-1-lysophosphatidylinositol (16:1) [endoplasmic reticulum membrane] SLIME rxn, no gene assigned. pseudo-reaction part of the SLIMEr formalism (PR #112); units in mg/gDWh
- sn-2-acyl-1-lysophosphatidylinositol backbone [endoplasmic reticulum membrane] => sn-2-acyl-1-lysophosphatidylinositol backbone [cytoplasm]. sn-2-acyl-1-lysophosphatidylinositol transport, no gene assigned. pseudo-reaction part of the SLIMEr formalism (PR #112); units in mg/gDWh
- sn-2-acyl-1-lysophosphatidylinositol (18:1) [endoplasmic reticulum membrane] => 0.592621 sn-2-acyl-1-lysophosphatidylinositol backbone [endoplasmic reticulum membrane] + 0.282467 C18:1 chain [cytoplasm]. sn-2-acyl-1-lysophosphatidylinositol (18:1) [endoplasmic reticulum membrane] SLIME rxn, no gene assigned. pseudo-reaction part of the SLIMEr formalism (PR #112); units in mg/gDWh
- phosphatidylglycerol (1-16:0, 2-16:1) [mitochondrial membrane] => 0.720965 phosphatidylglycerol backbone [mitochondrial membrane] + 0.256429 C16:0 chain [cytoplasm] + 0.254413 C16:1 chain [cytoplasm]. phosphatidylglycerol (1-16:0, 2-16:1) [mitochondrial membrane] SLIME rxn, no gene assigned. pseudo-reaction part of the SLIMEr formalism (PR #112); units in mg/gDWh
- phosphatidylglycerol backbone [mitochondrial membrane] => phosphatidylglycerol backbone [cytoplasm]. phosphatidylglycerol transport, no gene assigned. pseudo-reaction part of the SLIMEr formalism (PR #112); units in mg/gDWh
- phosphatidylglycerol (1-16:1, 2-16:1) [mitochondrial membrane] => 0.71895 phosphatidylglycerol backbone [mitochondrial membrane] + 0.508826 C16:1 chain [cytoplasm]. phosphatidylglycerol (1-16:1, 2-16:1) [mitochondrial membrane] SLIME rxn, no gene assigned. pseudo-reaction part of the SLIMEr formalism (PR #112); units in mg/gDWh
- phosphatidylglycerol (1-18:0, 2-16:1) [mitochondrial membrane] => 0.749019 phosphatidylglycerol backbone [mitochondrial membrane] + 0.254413 C16:1 chain [cytoplasm] + 0.284483 C18:0 chain [cytoplasm]. phosphatidylglycerol (1-18:0, 2-16:1) [mitochondrial membrane] SLIME rxn, no gene assigned. pseudo-reaction part of the SLIMEr formalism (PR #112); units in mg/gDWh
- phosphatidylglycerol (1-18:1, 2-16:1) [mitochondrial membrane] => 0.747003 phosphatidylglycerol backbone [mitochondrial membrane] + 0.254413 C16:1 chain [cytoplasm] + 0.282467 C18:1 chain [cytoplasm]. phosphatidylglycerol (1-18:1, 2-16:1) [mitochondrial membrane] SLIME rxn, no gene assigned. pseudo-reaction part of the SLIMEr formalism (PR #112); units in mg/gDWh
- phosphatidylglycerol (1-16:0, 2-18:1) [mitochondrial membrane] => 0.749019 phosphatidylglycerol backbone [mitochondrial membrane] + 0.256429 C16:0 chain [cytoplasm] + 0.282467 C18:1 chain [cytoplasm]. phosphatidylglycerol (1-16:0, 2-18:1) [mitochondrial membrane] SLIME rxn, no gene assigned. pseudo-reaction part of the SLIMEr formalism (PR #112); units in mg/gDWh
- phosphatidylglycerol (1-16:1, 2-18:1) [mitochondrial membrane] => 0.747003 phosphatidylglycerol backbone [mitochondrial membrane] + 0.254413 C16:1 chain [cytoplasm] + 0.282467 C18:1 chain [cytoplasm]. phosphatidylglycerol (1-16:1, 2-18:1) [mitochondrial membrane] SLIME rxn, no gene assigned. pseudo-reaction part of the SLIMEr formalism (PR #112); units in mg/gDWh
- cardiolipin (1-16:0, 2-16:1, 3-16:0, 4-16:1) [mitochondrial membrane] => 1.35185 cardiolipin backbone [mitochondrial membrane] + 0.512858 C16:0 chain [cytoplasm] + 0.508826 C16:1 chain [cytoplasm]. cardiolipin (1-16:0, 2-16:1, 3-16:0, 4-16:1) [mitochondrial membrane] SLIME rxn, no gene assigned. pseudo-reaction part of the SLIMEr formalism (PR #112); units in mg/gDWh
- cardiolipin backbone [mitochondrial membrane] => cardiolipin backbone [cytoplasm]. cardiolipin transport, no gene assigned. pseudo-reaction part of the SLIMEr formalism (PR #112); units in mg/gDWh
- cardiolipin (1-16:0, 2-16:1, 3-16:1, 4-16:1) [mitochondrial membrane] => 1.34782 cardiolipin backbone [mitochondrial membrane] + 0.256429 C16:0 chain [cytoplasm] + 0.763239 C16:1 chain [cytoplasm]. cardiolipin (1-16:0, 2-16:1, 3-16:1, 4-16:1) [mitochondrial membrane] SLIME rxn, no gene assigned. pseudo-reaction part of the SLIMEr formalism (PR #112); units in mg/gDWh
- cardiolipin (1-16:0, 2-16:1, 3-18:0, 4-16:1) [mitochondrial membrane] => 1.37991 cardiolipin backbone [mitochondrial membrane] + 0.256429 C16:0 chain [cytoplasm] + 0.508826 C16:1 chain [cytoplasm] + 0.284483 C18:0 chain [cytoplasm]. cardiolipin (1-16:0, 2-16:1, 3-18:0, 4-16:1) [mitochondrial membrane] SLIME rxn, no gene assigned. pseudo-reaction part of the SLIMEr formalism (PR #112); units in mg/gDWh
- cardiolipin (1-16:0, 2-16:1, 3-18:1, 4-16:1) [mitochondrial membrane] => 1.37587 cardiolipin backbone [mitochondrial membrane] + 0.256429 C16:0 chain [cytoplasm] + 0.508826 C16:1 chain [cytoplasm] + 0.282467 C18:1 chain [cytoplasm]. cardiolipin (1-16:0, 2-16:1, 3-18:1, 4-16:1) [mitochondrial membrane] SLIME rxn, no gene assigned. pseudo-reaction part of the SLIMEr formalism (PR #112); units in mg/gDWh
- cardiolipin (1-16:0, 2-16:1, 3-16:0, 4-18:1) [mitochondrial membrane] => 1.37991 cardiolipin backbone [mitochondrial membrane] + 0.512858 C16:0 chain [cytoplasm] + 0.254413 C16:1 chain [cytoplasm] + 0.282467 C18:1 chain [cytoplasm]. cardiolipin (1-16:0, 2-16:1, 3-16:0, 4-18:1) [mitochondrial membrane] SLIME rxn, no gene assigned. pseudo-reaction part of the SLIMEr formalism (PR #112); units in mg/gDWh
- cardiolipin (1-16:0, 2-16:1, 3-16:1, 4-18:1) [mitochondrial membrane] => 1.37587 cardiolipin backbone [mitochondrial membrane] + 0.256429 C16:0 chain [cytoplasm] + 0.508826 C16:1 chain [cytoplasm] + 0.282467 C18:1 chain [cytoplasm]. cardiolipin (1-16:0, 2-16:1, 3-16:1, 4-18:1) [mitochondrial membrane] SLIME rxn, no gene assigned. pseudo-reaction part of the SLIMEr formalism (PR #112); units in mg/gDWh
- cardiolipin (1-16:1, 2-16:1, 3-16:0, 4-16:1) [mitochondrial membrane] => 1.34984 cardiolipin backbone [mitochondrial membrane] + 0.256429 C16:0 chain [cytoplasm] + 0.763239 C16:1 chain [cytoplasm]. cardiolipin (1-16:1, 2-16:1, 3-16:0, 4-16:1) [mitochondrial membrane] SLIME rxn, no gene assigned. pseudo-reaction part of the SLIMEr formalism (PR #112); units in mg/gDWh
- cardiolipin (1-16:1, 2-16:1, 3-16:1, 4-16:1) [mitochondrial membrane] => 1.3458 cardiolipin backbone [mitochondrial membrane] + 1.01765 C16:1 chain [cytoplasm]. cardiolipin (1-16:1, 2-16:1, 3-16:1, 4-16:1) [mitochondrial membrane] SLIME rxn, no gene assigned. pseudo-reaction part of the SLIMEr formalism (PR #112); units in mg/gDWh
- cardiolipin (1-16:1, 2-16:1, 3-18:0, 4-16:1) [mitochondrial membrane] => 1.37789 cardiolipin backbone [mitochondrial membrane] + 0.763239 C16:1 chain [cytoplasm] + 0.284483 C18:0 chain [cytoplasm]. cardiolipin (1-16:1, 2-16:1, 3-18:0, 4-16:1) [mitochondrial membrane] SLIME rxn, no gene assigned. pseudo-reaction part of the SLIMEr formalism (PR #112); units in mg/gDWh
- cardiolipin (1-16:1, 2-16:1, 3-18:1, 4-16:1) [mitochondrial membrane] => 1.37386 cardiolipin backbone [mitochondrial membrane] + 0.763239 C16:1 chain [cytoplasm] + 0.282467 C18:1 chain [cytoplasm]. cardiolipin (1-16:1, 2-16:1, 3-18:1, 4-16:1) [mitochondrial membrane] SLIME rxn, no gene assigned. pseudo-reaction part of the SLIMEr formalism (PR #112); units in mg/gDWh
- cardiolipin (1-16:1, 2-16:1, 3-16:0, 4-18:1) [mitochondrial membrane] => 1.37789 cardiolipin backbone [mitochondrial membrane] + 0.256429 C16:0 chain [cytoplasm] + 0.508826 C16:1 chain [cytoplasm] + 0.282467 C18:1 chain [cytoplasm]. cardiolipin (1-16:1, 2-16:1, 3-16:0, 4-18:1) [mitochondrial membrane] SLIME rxn, no gene assigned. pseudo-reaction part of the SLIMEr formalism (PR #112); units in mg/gDWh
- cardiolipin (1-16:1, 2-16:1, 3-16:1, 4-18:1) [mitochondrial membrane] => 1.37386 cardiolipin backbone [mitochondrial membrane] + 0.763239 C16:1 chain [cytoplasm] + 0.282467 C18:1 chain [cytoplasm]. cardiolipin (1-16:1, 2-16:1, 3-16:1, 4-18:1) [mitochondrial membrane] SLIME rxn, no gene assigned. pseudo-reaction part of the SLIMEr formalism (PR #112); units in mg/gDWh
- cardiolipin (1-18:0, 2-16:1, 3-16:0, 4-16:1) [mitochondrial membrane] => 1.37991 cardiolipin backbone [mitochondrial membrane] + 0.256429 C16:0 chain [cytoplasm] + 0.508826 C16:1 chain [cytoplasm] + 0.284483 C18:0 chain [cytoplasm]. cardiolipin (1-18:0, 2-16:1, 3-16:0, 4-16:1) [mitochondrial membrane] SLIME rxn, no gene assigned. pseudo-reaction part of the SLIMEr formalism (PR #112); units in mg/gDWh
- cardiolipin (1-18:0, 2-16:1, 3-16:1, 4-16:1) [mitochondrial membrane] => 1.37587 cardiolipin backbone [mitochondrial membrane] + 0.763239 C16:1 chain [cytoplasm] + 0.284483 C18:0 chain [cytoplasm]. cardiolipin (1-18:0, 2-16:1, 3-16:1, 4-16:1) [mitochondrial membrane] SLIME rxn, no gene assigned. pseudo-reaction part of the SLIMEr formalism (PR #112); units in mg/gDWh
- cardiolipin (1-18:0, 2-16:1, 3-18:0, 4-16:1) [mitochondrial membrane] => 1.40796 cardiolipin backbone [mitochondrial membrane] + 0.508826 C16:1 chain [cytoplasm] + 0.568965 C18:0 chain [cytoplasm]. cardiolipin (1-18:0, 2-16:1, 3-18:0, 4-16:1) [mitochondrial membrane] SLIME rxn, no gene assigned. pseudo-reaction part of the SLIMEr formalism (PR #112); units in mg/gDWh
- cardiolipin (1-18:0, 2-16:1, 3-18:1, 4-16:1) [mitochondrial membrane] => 1.40393 cardiolipin backbone [mitochondrial membrane] + 0.508826 C16:1 chain [cytoplasm] + 0.284483 C18:0 chain [cytoplasm] + 0.282467 C18:1 chain [cytoplasm]. cardiolipin (1-18:0, 2-16:1, 3-18:1, 4-16:1) [mitochondrial membrane] SLIME rxn, no gene assigned. pseudo-reaction part of the SLIMEr formalism (PR #112); units in mg/gDWh
- cardiolipin (1-18:0, 2-16:1, 3-16:0, 4-18:1) [mitochondrial membrane] => 1.40796 cardiolipin backbone [mitochondrial membrane] + 0.256429 C16:0 chain [cytoplasm] + 0.254413 C16:1 chain [cytoplasm] + 0.284483 C18:0 chain [cytoplasm] + 0.282467 C18:1 chain [cytoplasm]. cardiolipin (1-18:0, 2-16:1, 3-16:0, 4-18:1) [mitochondrial membrane] SLIME rxn, no gene assigned. pseudo-reaction part of the SLIMEr formalism (PR #112); units in mg/gDWh
- cardiolipin (1-18:0, 2-16:1, 3-16:1, 4-18:1) [mitochondrial membrane] => 1.40393 cardiolipin backbone [mitochondrial membrane] + 0.508826 C16:1 chain [cytoplasm] + 0.284483 C18:0 chain [cytoplasm] + 0.282467 C18:1 chain [cytoplasm]. cardiolipin (1-18:0, 2-16:1, 3-16:1, 4-18:1) [mitochondrial membrane] SLIME rxn, no gene assigned. pseudo-reaction part of the SLIMEr formalism (PR #112); units in mg/gDWh
- cardiolipin (1-18:1, 2-16:1, 3-16:0, 4-16:1) [mitochondrial membrane] => 1.37789 cardiolipin backbone [mitochondrial membrane] + 0.256429 C16:0 chain [cytoplasm] + 0.508826 C16:1 chain [cytoplasm] + 0.282467 C18:1 chain [cytoplasm]. cardiolipin (1-18:1, 2-16:1, 3-16:0, 4-16:1) [mitochondrial membrane] SLIME rxn, no gene assigned. pseudo-reaction part of the SLIMEr formalism (PR #112); units in mg/gDWh
- cardiolipin (1-18:1, 2-16:1, 3-16:1, 4-16:1) [mitochondrial membrane] => 1.37386 cardiolipin backbone [mitochondrial membrane] + 0.763239 C16:1 chain [cytoplasm] + 0.282467 C18:1 chain [cytoplasm]. cardiolipin (1-18:1, 2-16:1, 3-16:1, 4-16:1) [mitochondrial membrane] SLIME rxn, no gene assigned. pseudo-reaction part of the SLIMEr formalism (PR #112); units in mg/gDWh
- cardiolipin (1-18:1, 2-16:1, 3-18:0, 4-16:1) [mitochondrial membrane] => 1.40594 cardiolipin backbone [mitochondrial membrane] + 0.508826 C16:1 chain [cytoplasm] + 0.284483 C18:0 chain [cytoplasm] + 0.282467 C18:1 chain [cytoplasm]. cardiolipin (1-18:1, 2-16:1, 3-18:0, 4-16:1) [mitochondrial membrane] SLIME rxn, no gene assigned. pseudo-reaction part of the SLIMEr formalism (PR #112); units in mg/gDWh
- cardiolipin (1-18:1, 2-16:1, 3-18:1, 4-16:1) [mitochondrial membrane] => 1.40191 cardiolipin backbone [mitochondrial membrane] + 0.508826 C16:1 chain [cytoplasm] + 0.564934 C18:1 chain [cytoplasm]. cardiolipin (1-18:1, 2-16:1, 3-18:1, 4-16:1) [mitochondrial membrane] SLIME rxn, no gene assigned. pseudo-reaction part of the SLIMEr formalism (PR #112); units in mg/gDWh
- cardiolipin (1-18:1, 2-16:1, 3-16:0, 4-18:1) [mitochondrial membrane] => 1.40594 cardiolipin backbone [mitochondrial membrane] + 0.256429 C16:0 chain [cytoplasm] + 0.254413 C16:1 chain [cytoplasm] + 0.564934 C18:1 chain [cytoplasm]. cardiolipin (1-18:1, 2-16:1, 3-16:0, 4-18:1) [mitochondrial membrane] SLIME rxn, no gene assigned. pseudo-reaction part of the SLIMEr formalism (PR #112); units in mg/gDWh
- cardiolipin (1-18:1, 2-16:1, 3-16:1, 4-18:1) [mitochondrial membrane] => 1.40191 cardiolipin backbone [mitochondrial membrane] + 0.508826 C16:1 chain [cytoplasm] + 0.564934 C18:1 chain [cytoplasm]. cardiolipin (1-18:1, 2-16:1, 3-16:1, 4-18:1) [mitochondrial membrane] SLIME rxn, no gene assigned. pseudo-reaction part of the SLIMEr formalism (PR #112); units in mg/gDWh
- cardiolipin (1-16:0, 2-18:1, 3-16:0, 4-16:1) [mitochondrial membrane] => 1.37991 cardiolipin backbone [mitochondrial membrane] + 0.512858 C16:0 chain [cytoplasm] + 0.254413 C16:1 chain [cytoplasm] + 0.282467 C18:1 chain [cytoplasm]. cardiolipin (1-16:0, 2-18:1, 3-16:0, 4-16:1) [mitochondrial membrane] SLIME rxn, no gene assigned. pseudo-reaction part of the SLIMEr formalism (PR #112); units in mg/gDWh
- cardiolipin (1-16:0, 2-18:1, 3-16:1, 4-16:1) [mitochondrial membrane] => 1.37587 cardiolipin backbone [mitochondrial membrane] + 0.256429 C16:0 chain [cytoplasm] + 0.508826 C16:1 chain [cytoplasm] + 0.282467 C18:1 chain [cytoplasm]. cardiolipin (1-16:0, 2-18:1, 3-16:1, 4-16:1) [mitochondrial membrane] SLIME rxn, no gene assigned. pseudo-reaction part of the SLIMEr formalism (PR #112); units in mg/gDWh
- cardiolipin (1-16:0, 2-18:1, 3-18:0, 4-16:1) [mitochondrial membrane] => 1.40796 cardiolipin backbone [mitochondrial membrane] + 0.256429 C16:0 chain [cytoplasm] + 0.254413 C16:1 chain [cytoplasm] + 0.284483 C18:0 chain [cytoplasm] + 0.282467 C18:1 chain [cytoplasm]. cardiolipin (1-16:0, 2-18:1, 3-18:0, 4-16:1) [mitochondrial membrane] SLIME rxn, no gene assigned. pseudo-reaction part of the SLIMEr formalism (PR #112); units in mg/gDWh
- cardiolipin (1-16:0, 2-18:1, 3-18:1, 4-16:1) [mitochondrial membrane] => 1.40393 cardiolipin backbone [mitochondrial membrane] + 0.256429 C16:0 chain [cytoplasm] + 0.254413 C16:1 chain [cytoplasm] + 0.564934 C18:1 chain [cytoplasm]. cardiolipin (1-16:0, 2-18:1, 3-18:1, 4-16:1) [mitochondrial membrane] SLIME rxn, no gene assigned. pseudo-reaction part of the SLIMEr formalism (PR #112); units in mg/gDWh
- cardiolipin (1-16:0, 2-18:1, 3-16:0, 4-18:1) [mitochondrial membrane] => 1.40796 cardiolipin backbone [mitochondrial membrane] + 0.512858 C16:0 chain [cytoplasm] + 0.564934 C18:1 chain [cytoplasm]. cardiolipin (1-16:0, 2-18:1, 3-16:0, 4-18:1) [mitochondrial membrane] SLIME rxn, no gene assigned. pseudo-reaction part of the SLIMEr formalism (PR #112); units in mg/gDWh
- cardiolipin (1-16:0, 2-18:1, 3-16:1, 4-18:1) [mitochondrial membrane] => 1.40393 cardiolipin backbone [mitochondrial membrane] + 0.256429 C16:0 chain [cytoplasm] + 0.254413 C16:1 chain [cytoplasm] + 0.564934 C18:1 chain [cytoplasm]. cardiolipin (1-16:0, 2-18:1, 3-16:1, 4-18:1) [mitochondrial membrane] SLIME rxn, no gene assigned. pseudo-reaction part of the SLIMEr formalism (PR #112); units in mg/gDWh
- cardiolipin (1-16:1, 2-18:1, 3-16:0, 4-16:1) [mitochondrial membrane] => 1.37789 cardiolipin backbone [mitochondrial membrane] + 0.256429 C16:0 chain [cytoplasm] + 0.508826 C16:1 chain [cytoplasm] + 0.282467 C18:1 chain [cytoplasm]. cardiolipin (1-16:1, 2-18:1, 3-16:0, 4-16:1) [mitochondrial membrane] SLIME rxn, no gene assigned. pseudo-reaction part of the SLIMEr formalism (PR #112); units in mg/gDWh
- cardiolipin (1-16:1, 2-18:1, 3-16:1, 4-16:1) [mitochondrial membrane] => 1.37386 cardiolipin backbone [mitochondrial membrane] + 0.763239 C16:1 chain [cytoplasm] + 0.282467 C18:1 chain [cytoplasm]. cardiolipin (1-16:1, 2-18:1, 3-16:1, 4-16:1) [mitochondrial membrane] SLIME rxn, no gene assigned. pseudo-reaction part of the SLIMEr formalism (PR #112); units in mg/gDWh
- cardiolipin (1-16:1, 2-18:1, 3-18:0, 4-16:1) [mitochondrial membrane] => 1.40594 cardiolipin backbone [mitochondrial membrane] + 0.508826 C16:1 chain [cytoplasm] + 0.284483 C18:0 chain [cytoplasm] + 0.282467 C18:1 chain [cytoplasm]. cardiolipin (1-16:1, 2-18:1, 3-18:0, 4-16:1) [mitochondrial membrane] SLIME rxn, no gene assigned. pseudo-reaction part of the SLIMEr formalism (PR #112); units in mg/gDWh
- cardiolipin (1-16:1, 2-18:1, 3-18:1, 4-16:1) [mitochondrial membrane] => 1.40191 cardiolipin backbone [mitochondrial membrane] + 0.508826 C16:1 chain [cytoplasm] + 0.564934 C18:1 chain [cytoplasm]. cardiolipin (1-16:1, 2-18:1, 3-18:1, 4-16:1) [mitochondrial membrane] SLIME rxn, no gene assigned. pseudo-reaction part of the SLIMEr formalism (PR #112); units in mg/gDWh
- cardiolipin (1-16:1, 2-18:1, 3-16:0, 4-18:1) [mitochondrial membrane] => 1.40594 cardiolipin backbone [mitochondrial membrane] + 0.256429 C16:0 chain [cytoplasm] + 0.254413 C16:1 chain [cytoplasm] + 0.564934 C18:1 chain [cytoplasm]. cardiolipin (1-16:1, 2-18:1, 3-16:0, 4-18:1) [mitochondrial membrane] SLIME rxn, no gene assigned. pseudo-reaction part of the SLIMEr formalism (PR #112); units in mg/gDWh
- cardiolipin (1-16:1, 2-18:1, 3-16:1, 4-18:1) [mitochondrial membrane] => 1.40191 cardiolipin backbone [mitochondrial membrane] + 0.508826 C16:1 chain [cytoplasm] + 0.564934 C18:1 chain [cytoplasm]. cardiolipin (1-16:1, 2-18:1, 3-16:1, 4-18:1) [mitochondrial membrane] SLIME rxn, no gene assigned. pseudo-reaction part of the SLIMEr formalism (PR #112); units in mg/gDWh
- cardiolipin (1-18:1, 2-18:1, 3-16:0, 4-16:1) [mitochondrial membrane] => 1.40594 cardiolipin backbone [mitochondrial membrane] + 0.256429 C16:0 chain [cytoplasm] + 0.254413 C16:1 chain [cytoplasm] + 0.564934 C18:1 chain [cytoplasm]. cardiolipin (1-18:1, 2-18:1, 3-16:0, 4-16:1) [mitochondrial membrane] SLIME rxn, no gene assigned. pseudo-reaction part of the SLIMEr formalism (PR #112); units in mg/gDWh
- cardiolipin (1-18:1, 2-18:1, 3-16:1, 4-16:1) [mitochondrial membrane] => 1.40191 cardiolipin backbone [mitochondrial membrane] + 0.508826 C16:1 chain [cytoplasm] + 0.564934 C18:1 chain [cytoplasm]. cardiolipin (1-18:1, 2-18:1, 3-16:1, 4-16:1) [mitochondrial membrane] SLIME rxn, no gene assigned. pseudo-reaction part of the SLIMEr formalism (PR #112); units in mg/gDWh
- cardiolipin (1-18:1, 2-18:1, 3-18:0, 4-16:1) [mitochondrial membrane] => 1.434 cardiolipin backbone [mitochondrial membrane] + 0.254413 C16:1 chain [cytoplasm] + 0.284483 C18:0 chain [cytoplasm] + 0.564934 C18:1 chain [cytoplasm]. cardiolipin (1-18:1, 2-18:1, 3-18:0, 4-16:1) [mitochondrial membrane] SLIME rxn, no gene assigned. pseudo-reaction part of the SLIMEr formalism (PR #112); units in mg/gDWh
- cardiolipin (1-18:1, 2-18:1, 3-18:1, 4-16:1) [mitochondrial membrane] => 1.42997 cardiolipin backbone [mitochondrial membrane] + 0.254413 C16:1 chain [cytoplasm] + 0.8474 C18:1 chain [cytoplasm]. cardiolipin (1-18:1, 2-18:1, 3-18:1, 4-16:1) [mitochondrial membrane] SLIME rxn, no gene assigned. pseudo-reaction part of the SLIMEr formalism (PR #112); units in mg/gDWh
- cardiolipin (1-18:1, 2-18:1, 3-16:0, 4-18:1) [mitochondrial membrane] => 1.434 cardiolipin backbone [mitochondrial membrane] + 0.256429 C16:0 chain [cytoplasm] + 0.8474 C18:1 chain [cytoplasm]. cardiolipin (1-18:1, 2-18:1, 3-16:0, 4-18:1) [mitochondrial membrane] SLIME rxn, no gene assigned. pseudo-reaction part of the SLIMEr formalism (PR #112); units in mg/gDWh
- cardiolipin (1-18:1, 2-18:1, 3-16:1, 4-18:1) [mitochondrial membrane] => 1.42997 cardiolipin backbone [mitochondrial membrane] + 0.254413 C16:1 chain [cytoplasm] + 0.8474 C18:1 chain [cytoplasm]. cardiolipin (1-18:1, 2-18:1, 3-16:1, 4-18:1) [mitochondrial membrane] SLIME rxn, no gene assigned. pseudo-reaction part of the SLIMEr formalism (PR #112); units in mg/gDWh
- cardiolipin (1-16:0, 2-16:1, 3-18:1, 4-18:1) [mitochondrial membrane] => 1.40393 cardiolipin backbone [mitochondrial membrane] + 0.256429 C16:0 chain [cytoplasm] + 0.254413 C16:1 chain [cytoplasm] + 0.564934 C18:1 chain [cytoplasm]. cardiolipin (1-16:0, 2-16:1, 3-18:1, 4-18:1) [mitochondrial membrane] SLIME rxn, no gene assigned. pseudo-reaction part of the SLIMEr formalism (PR #112); units in mg/gDWh
- cardiolipin (1-16:1, 2-16:1, 3-18:1, 4-18:1) [mitochondrial membrane] => 1.40191 cardiolipin backbone [mitochondrial membrane] + 0.508826 C16:1 chain [cytoplasm] + 0.564934 C18:1 chain [cytoplasm]. cardiolipin (1-16:1, 2-16:1, 3-18:1, 4-18:1) [mitochondrial membrane] SLIME rxn, no gene assigned. pseudo-reaction part of the SLIMEr formalism (PR #112); units in mg/gDWh
- cardiolipin (1-18:0, 2-16:1, 3-18:1, 4-18:1) [mitochondrial membrane] => 1.43198 cardiolipin backbone [mitochondrial membrane] + 0.254413 C16:1 chain [cytoplasm] + 0.284483 C18:0 chain [cytoplasm] + 0.564934 C18:1 chain [cytoplasm]. cardiolipin (1-18:0, 2-16:1, 3-18:1, 4-18:1) [mitochondrial membrane] SLIME rxn, no gene assigned. pseudo-reaction part of the SLIMEr formalism (PR #112); units in mg/gDWh
- cardiolipin (1-18:1, 2-16:1, 3-18:1, 4-18:1) [mitochondrial membrane] => 1.42997 cardiolipin backbone [mitochondrial membrane] + 0.254413 C16:1 chain [cytoplasm] + 0.8474 C18:1 chain [cytoplasm]. cardiolipin (1-18:1, 2-16:1, 3-18:1, 4-18:1) [mitochondrial membrane] SLIME rxn, no gene assigned. pseudo-reaction part of the SLIMEr formalism (PR #112); units in mg/gDWh
- cardiolipin (1-16:0, 2-18:1, 3-18:1, 4-18:1) [mitochondrial membrane] => 1.43198 cardiolipin backbone [mitochondrial membrane] + 0.256429 C16:0 chain [cytoplasm] + 0.8474 C18:1 chain [cytoplasm]. cardiolipin (1-16:0, 2-18:1, 3-18:1, 4-18:1) [mitochondrial membrane] SLIME rxn, no gene assigned. pseudo-reaction part of the SLIMEr formalism (PR #112); units in mg/gDWh
- cardiolipin (1-16:1, 2-18:1, 3-18:1, 4-18:1) [mitochondrial membrane] => 1.42997 cardiolipin backbone [mitochondrial membrane] + 0.254413 C16:1 chain [cytoplasm] + 0.8474 C18:1 chain [cytoplasm]. cardiolipin (1-16:1, 2-18:1, 3-18:1, 4-18:1) [mitochondrial membrane] SLIME rxn, no gene assigned. pseudo-reaction part of the SLIMEr formalism (PR #112); units in mg/gDWh
- L-arginine [vacuole] <=> L-arginine [cytoplasm]. Probable vacuolar amino acid transporter YPQ3 (PQ-loop repeat-containing protein 3) (Protein RTC2) (Restriction of telomere capping protein 2), encoded by RTC2 or YPQ2. added after new annotation (PR #142)
- L-lysine [vacuole] <=> L-lysine [cytoplasm]. Probable vacuolar amino acid transporter YPQ3 (PQ-loop repeat-containing protein 3) (Protein RTC2) (Restriction of telomere capping protein 2), encoded by RTC2 or YPQ2. added after new annotation (PR #142)
- L-lysine [cytoplasm] => L-lysine [mitochondrion]. lysine transport, encoded by RTC2.
- sodium [vacuole] + potassium [vacuole] + chloride [vacuole] <=> potassium [cytoplasm] + sodium [cytoplasm] + chloride [cytoplasm]. Vacuolar cation-chloride cotransporter 1 (Vacuolar homolog of CCC family protein 1) (EC 3.6.3.7), encoded by VHC1. added after new annotation (PR #142)
- chloride [Golgi] <=> chloride [cytoplasm]. Anion/proton exchange transporter GEF1 (CLC protein GEF1) (ClC-A) (ClC-Y1) (Voltage-gated chloride channel) [Cleaved into: GEF1 N-terminal; GEF1 C-terminal], encoded by GEF1. added after new annotation (PR #142)
- chloride [extracellular] <=> chloride [cytoplasm]. chloride transport, encoded by BOR1. added for BiomassUpdate (PR #174)
- D-fructose [cytoplasm] <=> D-fructose [vacuole]. Probable metabolite transport protein YBR241C, encoded by YBR241C or VPS73. added after new annotation (PR #142)
- ATP [cytoplasm] + H2O [cytoplasm] + cadmium(2+) [cytoplasm] => ADP [cytoplasm] + H+ [cytoplasm] + phosphate [cytoplasm] + cadmium(2+) [extracellular]. P-type cation-transporting ATPase (EC 3.6.3.3) (Cadmium resistance protein 2) (Cadmium-translocating P-type ATPase) (Cd(2+)-exporting ATPase), encoded by PCA1. added after new annotation (PR #142)
- cholesterol [endoplasmic reticulum] <=> cholesterol [endoplasmic reticulum membrane]. Probable ATP-dependent permease, encoded by ADP1. added after new annotation (PR #142)